One subsystem of ecModel_batch (SysBioChalmers/EnzymeConstrained_humanModels), a genome-scale metabolic model of Homo sapiens: 46 reactions and 51 genes.
The model file names no subsystems; reactions are grouped by the subsystem or pathway that their identifiers have in BiGG, VMH, KEGG or MetaCyc, so a group may be only a fragment of its pathway.

- homogentisate + NADPH + O2 → CO2 + gentisate aldehyde + H+ + H2O + NADP+ in the cytosol. HMR 4702 (EC 4.1.1.-), encoded by ALDH3B1 or ALDH3A1 or ALDH3B2 or ALDH1A3.
- gentisate aldehyde [cytosol] + H2O [cytosol] + NAD+ [cytosol] + 9.25926e-06 prot_Q06278 [extracellular] → 2,5-dihydroxybenzoate [cytosol] + H+ [cytosol] + NADH [cytosol]. (No1), encoded by AOX1.
- gentisate aldehyde [cytosol] + H2O [cytosol] + O2 [cytosol] + 9.25926e-06 prot_Q06278 [extracellular] → 2,5-dihydroxybenzoate [cytosol] + H2O2 [cytosol]. (No1), encoded by AOX1.
- phenylalanine [cytosol] + 0.000112007 prot_P20711 [extracellular] → CO2 [cytosol] + phenethylamine [cytosol]. (No1), encoded by DDC.
- H2O + O2 + phenethylamine → pmet_HMR_4682 in the cytosol. (arm), encoded by AOC1 or MAOB or AOC3 or AOC2 or MAOA.
- H2O + NAD+ + phenylacetaldehyde → pmet_HMR_4683 in the cytosol. (arm), encoded by ALDH3B1 or ALDH3A1 or ALDH3B2 or ALDH1A3.
- H2O + NAD+ + phenylacetaldehyde → pmet_HMR_4685 in the mitochondria. (arm), encoded by ALDH3B1 or ALDH3A1 or ALDH3B2 or ALDH1A3.
- H+ + NADPH + phenylacetate → pmet_HMR_4686 in the cytosol. (arm), encoded by ALDH3B1 or ALDH3A1 or ALDH3B2 or ALDH1A3.
- H+ + NADPH + phenylacetate → pmet_HMR_4687 in the mitochondria. (arm), encoded by ALDH3B1 or ALDH3A1 or ALDH3B2 or ALDH1A3.
- H+ + NADPH + O2 → pmet_HMR_7701 in the cytosol. (arm), encoded by DUOX1 or DUOX2.
- H2O + methylamine + O2 → pmet_HMR_8529 in the cytosol. (arm), encoded by AOC1 or AOC3 or AOC2.
- PAPS + triiodothyronine → pmet_HMR_8534 in the cytosol. (arm), encoded by SULT1A1 or SULT1A2 or SULT1A3.
- PAPS + tyramine → pmet_HMR_8535 in the cytosol. (arm), encoded by SULT1A1 or SULT1A2 or SULT1A3.
- O2 [cytosol] + tetrahydrobiopterin [cytosol] + tyrosine [cytosol] + 0.000478927 prot_P07101 [extracellular] → 4alpha-hydroxytetrahydrobiopterin [cytosol] + L-dopa [cytosol]. (No1), encoded by TH.
- H+ [cytosol] + L-dopa [cytosol] + 0.00396825 prot_P20711 [extracellular] → CO2 [cytosol] + dopamine [cytosol]. 3-Hydroxy-L-Tyrosine Carboxy-Lyase (No1), encoded by DDC.
- dopamine + PAPS → pmet_HMR_7689 in the cytosol. (arm), encoded by SULT1A1 or SULT1A2 or SULT1A3.
- dopamine + PAPS → pmet_DOPASULT4 in the cytosol. Dopamine 4-O-Sulfotransferase (arm), encoded by SULT1A1 or SULT1A3.
- dopamine + UDP-glucuronate → pmet_UDPG4DOPA in the cytosol. Dopamine 4-O-Glucuronidation (arm), encoded by CHPF or CHSY1 or CSGALNACT1 or CSGALNACT2 or CHSY3.
- dopamine + UDP-glucuronate → pmet_UDPG3DOPA in the cytosol. Dopamine 3-O-Glucuronidation (arm), encoded by CHPF or CHSY1 or CSGALNACT1 or CSGALNACT2 or CHSY3.
- 3,4-dihydroxyphenylacetate [cytosol] + SAM [cytosol] + 0.000280584 prot_P21964 [extracellular] → H+ [cytosol] + homovanillate [cytosol] + SAH [cytosol]. 3, 4-Dihydroxyphenylacetate:Amet O-Methyltransferase (No1), encoded by COMT.
- H2O + methylamine + O2 → pmet_MAOX in the cytosol. Methylamine Oxidase (arm), encoded by AOC1 or AOC3 or AOC2.
- noradrenaline [cytosol] + SAM [cytosol] + 0.00587268 prot_P11086 [extracellular] → adrenaline [cytosol] + H+ [cytosol] + SAH [cytosol]. Noradrenaline N-Methyltransferase (No1), encoded by PNMT.
- adrenaline [cytosol] + SAM [cytosol] + 3.15657e-06 prot_Q86VU5 [extracellular] → H+ [cytosol] + L-metanephrine [cytosol] + SAH [cytosol]. S-Adenosyl-L-Methionine:Catechol O-Methyltransferase (No1), encoded by COMTD1.
- 5,6-dihydroxyindole-2-carboxylate [cytosol] + 9.61058e-06 prot_P17643 [extracellular] → Melanin [cytosol]. Tyrosinase (No1), encoded by TYRP1.
- 3-O-methyldopa + AKG → pmet_VANILPYRc in the cytosol. Formation of Vanilpyruvic Acid from Vanilalanine (arm), encoded by GPT2 or GPT.
- 3,4-dihydroxyphenylacetaldehyde [cytosol] + H+ [cytosol] + NADPH [cytosol] + 4.2735e-05 prot_P14550 [extracellular] → NADP+ [cytosol] + 3,4-Dihydroxyphenylethanol [cytosol]. 3, 4-Dihydroxyphenylethanol:NADP+ Reductase (No1), encoded by AKR1A1.
- H2O + NADP+ + phenylacetaldehyde → pmet_HMR_4686_REV in the cytosol. (reversible) (arm), encoded by ALDH3B1 or ALDH3A1 or ALDH3B2 or ALDH1A3.
- H2O + NADP+ + phenylacetaldehyde → pmet_HMR_4687_REV in the mitochondria. (reversible) (arm), encoded by ALDH3B1 or ALDH3A1 or ALDH3B2 or ALDH1A3.
- formylglutathione + H+ + NADH → pmet_HMR_8530_REV in the cytosol. (reversible) (arm), encoded by ADHFE1 or ADH6 or ADH1A or ADH7 or ADH1B or ADH5 or ADH1C.
- glutamate + Vanilpyruvic Acid → pmet_VANILPYRc_REV in the cytosol. Formation of Vanilpyruvic Acid from Vanilalanine (reversible) (arm), encoded by GPT2 or GPT.
- L-dopaquinone → 2-carboxy-2,3-dihydro-5,6-dihydroxyindole + H+ in the cytosol. Dopaquinone Isomerase 1 (EC 2.4.1.130), no gene assigned.
- 2-carboxy-2,3-dihydro-5,6-dihydroxyindole + H+ → L-dopaquinone in the cytosol. Dopaquinone Isomerase 1 (reversible) (EC 2.4.1.130), no gene assigned.
- 2-carboxy-2,3-dihydro-5,6-dihydroxyindole + NAD+ → H+ + L-dopachrome + NADH in the cytosol. RE3198C (reversible), encoded by ACSL4 or ACSL3 or SLC27A2 or ACSL1 or ACSL6 or ACSL5.
- H+ + L-dopachrome + NADH → 2-carboxy-2,3-dihydro-5,6-dihydroxyindole + NAD+ in the cytosol. RE3198, encoded by ELOVL5 or ELOVL1 or ELOVL6 or ELOVL2.
- formaldehyde [cytosol] + GSH [cytosol] + 0.00218723 prot_P35914 [extracellular] → hydroxymethylglutathione [cytosol]. (No1), encoded by HMGCL.
- hydroxymethylglutathione [cytosol] + 0.00218723 prot_P35914 [extracellular] → formaldehyde [cytosol] + GSH [cytosol]. (reversible) (No1), encoded by HMGCL.
- formaldehyde + GSH + NAD+ → pmet_HMR_8530 in the cytosol. (arm), encoded by ADHFE1 or ADH6 or ADH1A or ADH7 or ADH1B or ADH5 or ADH1C.
- GSH [cytosol] + 2,3-Dihydro-1H-Indole-5,6-Dione [cytosol] + 2.02758e-07 prot_P28161 [extracellular] → 4-S-Glutathionyl-5,6-Dihydroxyindoline [cytosol]. 2, 3-Dihydro-1H-Indole-5, 6-Dione Glutathione Conjugation (No1), encoded by GSTM2.
- 4-S-Glutathionyl-5,6-Dihydroxyindoline [cytosol] + 2.89352e-08 prot_P28161 [extracellular] → GSH [cytosol] + 2,3-Dihydro-1H-Indole-5,6-Dione [cytosol]. 2, 3-Dihydro-1H-Indole-5, 6-Dione Glutathione Conjugation (reversible) (No1), encoded by GSTM2.
- H+ [cytosol] + NADPH [cytosol] + 2,3-Dihydro-1H-Indole-5,6-Dione [cytosol] + 5.27093e-06 prot_P15559 [extracellular] → leukoaminochrome [cytosol] + NADP+ [cytosol]. Dt-Diaphorase: NADP Quinone Oxireductase (No1), encoded by NQO1.
- H+ [cytosol] + NADH [cytosol] + 2,3-Dihydro-1H-Indole-5,6-Dione [cytosol] + 1.44676e-06 prot_P15559 [extracellular] → leukoaminochrome [cytosol] + NAD+ [cytosol]. Dt-Diaphorase: NAD Quinone Oxireductase (No1), encoded by NQO1.
- 2 H+ [cytosol] + H2O2 [cytosol] + 2 iodide [cytosol] + 8.02826e-06 prot_P07202 [extracellular] → 2 H2O [cytosol] + iodine [cytosol]. (No1), encoded by TPO.
- 3-iodo-L-tyrosine [cytosol] + iodine [cytosol] + 8.02826e-06 prot_P07202 [extracellular] → 3,5-diiodo-L-tyrosine [cytosol] + H+ [cytosol] + iodide [cytosol]. (No1), encoded by TPO.
- iodine [cytosol] + tyrosine [cytosol] + 8.02826e-06 prot_P07202 [extracellular] → 3-iodo-L-tyrosine [cytosol] + H+ [cytosol] + iodide [cytosol]. (No1), encoded by TPO.
- H2O + 5-S-glutathionyl-L-dopa + 2.41546e-07 prot_P36269 → glutamate + 5-S-Cysteinylglycine Dopa in the extracellular. Gamma-Glutamyltransferase (No1), encoded by GGT5.
- glutamate + 5-S-Cysteinylglycine Dopa + 2.41546e-07 prot_P36269 → H2O + 5-S-glutathionyl-L-dopa in the extracellular. Gamma-Glutamyltransferase (reversible) (No1), encoded by GGT5.

Genes: ALDH3B1, ALDH3A1, ALDH3B2, ALDH1A3, ELOVL5, ELOVL1, ELOVL6, ELOVL2, ACSL4, ACSL3, SLC27A2, ACSL1, ACSL6, ACSL5, HMGCL, DDC, AOC1, MAOB, AOC3, AOC2, MAOA, AOX1, TPO, SULT1A1, SULT1A2, SULT1A3, DUOX1, DUOX2, ADHFE1, ADH6, ADH1A, ADH7, ADH1B, ADH5, ADH1C, TH, COMT, PNMT, COMTD1, TYRP1, GPT2, GPT, CHPF, CHSY1, CSGALNACT1, CSGALNACT2, CHSY3, AKR1A1, GGT5, NQO1, GSTM2

Subsystem: Tyrosine metabolism